SRR9219868.asm1 (Gibbons-Lab/2021_microbiome_course_data): Transport, Outer Membrane
Organism: an organism or community that the file does not name
86 reactions and 27 genes.
The model file names no subsystems; reactions are grouped by the subsystem or pathway that their identifiers have in BiGG, VMH, KEGG or MetaCyc, so a group may be only a fragment of its pathway.

1. 1,4-alpha-D-glucan transport via diffusion (extracellular to periplasm) irreversible, EC 2.4.1.161
   1,4-alpha-D-glucan [extracellular space] → 1,4-alpha-D-glucan [periplasm]
   Genes: k141_235_12

2. 2 5 diketo D gluconate transport via diffusion  extracellular to periplasm
   2,5-diketo-D-gluconate [extracellular space] ⇌ 2,5-diketo-D-gluconate [periplasm]

3. 3-methylbutanoic acid transport via diffusion (extracellular to periplasm)
   3-Methylbutanoic acid [extracellular space] ⇌ 3-Methylbutanoic acid [periplasm]

4. 3OXOADPt LPAREN ex RPAREN
   3-Oxoadipate [extracellular space] ⇌ 3-Oxoadipate [periplasm]

5. P-aminobenzoyl glutamate transport via diffusion (extracellular to periplasm)
   4-aminobenzoyl-glutamate [extracellular space] ⇌ 4-aminobenzoyl-glutamate [periplasm]
   Genes: k141_105_25 or k141_153_21 or k141_242_1 or k141_260_20

6. 6 acetylthiohexanoic acid transport via diffusion  extracellular to periplasm
   6 acetylthiohexanoic acid [extracellular space] → 6 acetylthiohexanoic acid [periplasm]

7. N-acetylneuraminate transport via diffusion (extracellular to periplasm)
   N-Acetylneuraminate [extracellular space] ⇌ N-Acetylneuraminate [periplasm]
   Genes: k141_105_25 or k141_153_21 or k141_170_17

8. Adenosine transport via diffusion (extracellular to periplasm)
   Adenosine [extracellular space] ⇌ Adenosine [periplasm]
   Genes: k141_258_2

9. Ai2 transport, outer membrane
   (2R,4S)-2-methyl-2,3,3,4-tetrahydroxytetrahydrofuran [extracellular space] ⇌ (2R,4S)-2-methyl-2,3,3,4-tetrahydroxytetrahydrofuran [periplasm]
   Genes: k141_105_25 or k141_153_21 or k141_242_1 or k141_260_20

10. L Alaninylhistidine transport via diffusion  extracellular to periplasm
   L alaninylhistidine [extracellular space] ⇌ L alaninylhistidine [periplasm]

11. L Alaninylleucine transport via diffusion  extracellular to periplasm
   L alaninylleucine [extracellular space] ⇌ L alaninylleucine [periplasm]

12. L Alaninylthreonine transport via diffusion  extracellular to periplasm
   L alaninylthreonine [extracellular space] ⇌ L alaninylthreonine [periplasm]

13. L Alaninyltryptophan transport via diffusion  extracellular to periplasm
   L alaninyltryptophan [extracellular space] ⇌ L alaninyltryptophan [periplasm]

14. Ampicilin transport  extracellular
   Ampicillin [extracellular space] ⇌ Ampicillin [periplasm]

15. Arsenate transporter (extracellular to periplasm)
   Arsenate [extracellular space] ⇌ Arsenate [periplasm]

16. Benzoate transport via diffusion (extracellular to periplasm)
   Benzoate [extracellular space] ⇌ Benzoate [periplasm]

17. L Carnosine transport via diffusion  extracellular to periplasm
   L-Carnosine [extracellular space] ⇌ L-Carnosine [periplasm]

18. Chloramphenicol transport via TolC system
   Chloramphenicol [periplasm] + H+ [periplasm] → Chloramphenicol [extracellular space] + H+ [cytosol]
   Genes: (k141_138_11 and k141_253_17 and k141_64_41) or (k141_253_17 and k141_253_18 and k141_64_41) or (k141_253_17 and k141_253_18 and k141_77_13) or (k141_85_28 and k141_85_29 and k141_85_30)

19. Co transport via diffusion (extracellular to periplasm)
   Carbon monoxide [extracellular space] ⇌ Carbon monoxide [periplasm]
   Genes: none (spontaneous)

20. Coprogen transport via ton system (extracellular)
   Coprogen [extracellular space] + H+ [periplasm] → Coprogen [periplasm] + H+ [cytosol]
   Genes: (k141_127_18 and k141_127_19 and k141_178_8) or (k141_127_18 and k141_127_19 and k141_178_8 and k141_213_43)

21. Creatine transport via diffusion  extracellular to periplasm
   Creatine cytosol [extracellular space] ⇌ Creatine cytosol [periplasm]

22. Cupper transport via ton system  extracellular
   Copper [extracellular space] + H+ [periplasm] → Copper [periplasm] + H+ [cytosol]
   Genes: k141_127_18 and k141_127_19

23. Deoxyadenosine transport via diffusion (extracellular to periplasm)
   Deoxyadenosine [extracellular space] ⇌ Deoxyadenosine [periplasm]
   Genes: k141_258_2

24. Deoxycytidine transport via diffusion (extracellular to periplasm)
   Deoxycytidine [extracellular space] ⇌ Deoxycytidine [periplasm]
   Genes: k141_258_2

25. Fatty acid (dodecanoate) transport via facilitated irreversible diffusion (extracellular to periplasm)
   Dodecanoate (n-C12:0) [extracellular space] → Dodecanoate (n-C12:0) [periplasm]
   Genes: k141_89_55

26. D ornithine transport via diffusion  extracellular to periplasm
   D-Ornithine [extracellular space] ⇌ D-Ornithine [periplasm]

27. Doxorubicin transport via TolC system
   Doxorubicin [periplasm] + H+ [periplasm] → Doxorubicin [extracellular space] + H+ [cytosol]
   Genes: (k141_138_11 and k141_253_17 and k141_64_41) or (k141_253_17 and k141_253_18 and k141_64_41)

28. Deoxyuridine transport via diffusion (extracellular to periplasm)
   Deoxyuridine [extracellular space] ⇌ Deoxyuridine [periplasm]
   Genes: k141_258_2

29. D valine transport via diffusion  extracellular to periplasm
   D Valine [extracellular space] ⇌ D Valine [periplasm]

30. FAD transport, outer membrane
   FAD [periplasm] ⇌ FAD [extracellular space]
   Genes: k141_105_25 or k141_153_21 or k141_242_1 or k141_260_20

31. Ferric-dicitrate transport via ton system (extracellular)
   Fe(III)dicitrate [extracellular space] + H+ [periplasm] → Fe(III)dicitrate [periplasm] + H+ [cytosol]
   Genes: (k141_127_18 and k141_127_19 and k141_87_3) or (k141_127_18 and k141_127_19 and k141_178_8 and k141_6_73) or (k141_127_18 and k141_127_19 and k141_178_8 and k141_87_3)

32. Ferric 2,3-dihydroxybenzoylserine transport via ton system (extracellular)
   Ferric 2,3-dihydroxybenzoylserine [extracellular space] + H+ [periplasm] → Ferric 2,3-dihydroxybenzoylserine [periplasm] + H+ [cytosol]
   Genes: (k141_127_18 and k141_127_19 and k141_178_8) or (k141_127_18 and k141_127_19 and k141_139_77 and k141_178_8) or (k141_127_18 and k141_127_19 and k141_178_8 and k141_192_22)

33. Fe(III)hydroxamine transport via ton system (extracellular)
   Fe(III)hydroxamate [extracellular space] + H+ [periplasm] → Fe(III)hydroxamate [periplasm] + H+ [cytosol]
   Genes: (k141_127_18 and k141_127_19 and k141_178_8) or (k141_127_18 and k141_127_19 and k141_178_8 and k141_25_17)

34. Fe-enterobactin transport via ton system (extracellular)
   Fe-enterobactin [extracellular space] + H+ [periplasm] → Fe-enterobactin [periplasm] + H+ [cytosol]
   Genes: (k141_127_18 and k141_127_19 and k141_171_45) or (k141_127_18 and k141_127_19 and k141_178_8) or (k141_127_18 and k141_127_19 and k141_171_45 and k141_178_8)

35. Ferroxamine transport via ton system (extracellular)
   Generic ferrioxamine-Fe-III [extracellular space] + H+ [periplasm] → Generic ferrioxamine-Fe-III [periplasm] + H+ [cytosol]
   Genes: (k141_127_18 and k141_127_19 and k141_178_8) or (k141_127_18 and k141_127_19 and k141_25_17) or (k141_127_18 and k141_127_19 and k141_178_8 and k141_25_17)

36. FMN transport, outer membrane
   FMN C17H19N4O9P [periplasm] ⇌ FMN C17H19N4O9P [extracellular space]
   Genes: k141_105_25 or k141_153_21 or k141_242_1 or k141_260_20

37. Fusidic acid transport via TolC system
   Fusidic acid [periplasm] + H+ [periplasm] → Fusidic acid [extracellular space] + H+ [cytosol]
   Genes: (k141_138_11 and k141_253_17 and k141_64_41) or (k141_253_17 and k141_253_18 and k141_64_41)

38. L Glycinylglutamine transport via diffusion  extracellular to periplasm
   L glycinylglutamine [extracellular space] ⇌ L glycinylglutamine [periplasm]

39. L Histidinylglycine transport via diffusion  extracellular to periplasm
   L glycinylglutamate [extracellular space] ⇌ L glycinylglutamate [periplasm]

40. L Glycinylglycine transport via diffusion  extracellular to periplasm
   Glycylglycine [extracellular space] ⇌ Glycylglycine [periplasm]

41. L Glycinylmethionine transport via diffusion  extracellular to periplasm
   L Glycinylmethionine [extracellular space] ⇌ L Glycinylmethionine [periplasm]

42. L GlyPhe transport via diffusion  extracellular to periplasm
   Glycylphenylalanine [extracellular space] ⇌ Glycylphenylalanine [periplasm]

43. L Glycinylserine transport via diffusion  extracellular to periplasm
   L glycinylserine [extracellular space] ⇌ L glycinylserine [periplasm]

44. Guanine transport via diffusion (extracellular to periplasm)
   Guanine [extracellular space] ⇌ Guanine [periplasm]
   Genes: k141_258_2

45. S 3 Hydroxyacetylthio acid transport diffusion C40  extracellularperiplasm
   3 Hydroxy 4 acetylthiobutanoic acid [periplasm] ⇌ 3 Hydroxy 4 acetylthiobutanoic acid [extracellular space]

46. Hexadecanoate transport via facilitated irreversible diffusion (extracellular to periplasm)
   Hexadecanoate (n-C16:0) [extracellular space] → Hexadecanoate (n-C16:0) [periplasm]
   Genes: k141_89_55

47. Hexadecenoate transport via facilitated irreversible diffusion (extracellular to periplasm)
   Hexadecenoate (n-C16:1) [extracellular space] → Hexadecenoate (n-C16:1) [periplasm]
   Genes: k141_89_55

48. L Histidinylglycine transport via diffusion  extracellular to periplasm
   L histidinylglycine [extracellular space] ⇌ L histidinylglycine [periplasm]

49. L Histidinylhistidine transport via diffusion  extracellular to periplasm
   L histidinylhistidine [extracellular space] ⇌ L histidinylhistidine [periplasm]

50. 4-hydroxyphenylacetate transport via diffusion (extracellular to periplasm)
   4-Hydroxyphenylacetate [extracellular space] ⇌ 4-Hydroxyphenylacetate [periplasm]
   Genes: k141_105_25 or k141_153_21 or k141_242_1 or k141_260_20

51. Heptanoate transport via diffusion  extracellular to periplasm
   Heptanoate [extracellular space] → Heptanoate [periplasm]

52. Inosine transport via diffusion (extracellular to periplasm)
   Inosine [extracellular space] ⇌ Inosine [periplasm]
   Genes: k141_258_2

53. Leucylleucine transport via diffusion  extracellular to periplasm
   Leucylleucine [extracellular space] ⇌ Leucylleucine [periplasm]

54. Linoleic acid  n C182  transport periplasm
   Linoleic acid (all cis C18:2) n-6 [extracellular space] → Linoleic acid (all cis C18:2) n-6 [periplasm]

55. Maltohexaose transport via diffusion (extracellular to periplasm) irreversible
   Maltohexaose [extracellular space] → Maltohexaose [periplasm]
   Genes: k141_235_12

56. MaltopentaoseMaltotriose transport via diffusion (extracellular to periplasm) irreversible
   Maltopentaose [extracellular space] → Maltopentaose [periplasm]
   Genes: k141_235_12

57. Maltotriose transport via diffusion (extracellular to periplasm) irreversible
   Maltotriose [extracellular space] → Maltotriose [periplasm]
   Genes: k141_235_12

58. MaltotetraoseMaltotriose transport via diffusion (extracellular to periplasm) irreversible
   Maltotetraose [extracellular space] → Maltotetraose [periplasm]
   Genes: k141_235_12

59. MaltoseMaltotriose transport via diffusion (extracellular to periplasm) irreversible
   Maltose [extracellular space] → Maltose [periplasm]
   Genes: k141_235_12

60. 1-O-methyl-Beta-D-glucuronate via diffusion (extracellular)
   1-O-methyl-Beta-D-glucuronate [extracellular space] ⇌ 1-O-methyl-Beta-D-glucuronate [periplasm]
   Genes: k141_105_25 or k141_153_21 or k141_242_1 or k141_260_20

61. Myo-inositol phosphate transport via diffusion (extracellular to periplasm)
   Myo-Inositol hexakisphosphate [extracellular space] → Myo-Inositol hexakisphosphate [periplasm]

62. M xylene  outer membrane porin transport
   M-Xylene [extracellular space] ⇌ M-Xylene [periplasm]

63. Nonanoate transport via diffusion  extracellular to periplasm
   Nonanoate [extracellular space] → Nonanoate [periplasm]

64. Octadecanoate transport via facilitated irreversible diffusion (extracellular to periplasm)
   Octadecanoate (n-C18:0) [extracellular space] → Octadecanoate (n-C18:0) [periplasm]
   Genes: k141_89_55

65. Octadecenoate (n-C18:1) transport via facilitated irreversible diffusion (extracellular to periplasm)
   Octadecenoate (n-C18:1) [extracellular space] → Octadecenoate (n-C18:1) [periplasm]
   Genes: k141_89_55

66. Pentasulfonate transport via diffusion  extracellular to periplasm
   Pentanesulfonate [extracellular space] ⇌ Pentanesulfonate [periplasm]

67. 1  Phenyldecanoic acid transport via diffusion  extracellular to periplasm
   10 Phenyldecanoic acid [extracellular space] → 10 Phenyldecanoic acid [periplasm]

68. 7 Phenylheptanoic acid transport via diffusion  extracellular to periplasm
   7 Phenylheptanoic acid [extracellular space] → 7 Phenylheptanoic acid [periplasm]

69. 6 Phenylhexanoic transport via diffusion  extracellular to periplasm
   6 Phenylhexanoic acid [extracellular space] → 6 Phenylhexanoic acid [periplasm]

70. Heme ton dependend transport system  extracellular to periplasm
   H+ [periplasm] + Protoheme [extracellular space] → H+ [cytosol] + Protoheme [periplasm]
   Genes: k141_127_18 and k141_127_19 and k141_140_5

71. 9 Phenylnonanoic acid transport via diffusion  extracellular to periplasm
   9 Phenylnonanoic acid [extracellular space] → 9 Phenylnonanoic acid [periplasm]

72. 8 Phenyloctanoic acid transport via diffusion  extracellular to periplasm
   8 Phenyloctanoic acid [extracellular space] → 8 Phenyloctanoic acid [periplasm]

73. 5 Phenylvaleric acid transport via diffusion  extracellular to periplasm
   5 phenylvaleric acid [extracellular space] → 5 phenylvaleric acid [periplasm]

74. Pentanoate transport via diffusion (extracellular to periplasm)
   Pentanoate [extracellular space] ⇌ Pentanoate [periplasm]

75. 6E  Octadec 6 enoic acid transport via facilitated irreversible diffusion  extracellular to periplasm
   Petroselaidic acid [extracellular space] → Petroselaidic acid [periplasm]

76. P xylene  outer membrane porin transport
   P-methyltoluene [extracellular space] ⇌ P-methyltoluene [periplasm]

77. Salmochelin S4 Fe III transport via ton system extracellular
   H+ [periplasm] + Salmochelin-S4-Fe-III [extracellular space] → H+ [cytosol] + Salmochelin-S4-Fe-III [periplasm]
   Genes: (k141_127_18 and k141_127_19 and k141_171_45 and k141_178_8) or (k141_127_18 and k141_127_19 and k141_178_8 and k141_192_22)

78. Siroheme ton dependend transport system  extracellular to periplasm
   H+ [periplasm] + Siroheme [extracellular space] → H+ [cytosol] + Siroheme [periplasm]
   Genes: k141_127_18 and k141_127_19 and k141_140_5

79. Trinitrotoluene transport via diffusion  extracellular to periplasm  irreversible
   2 4 6 Trinitrotoluene [extracellular space] → 2 4 6 Trinitrotoluene [periplasm]

80. Tetradecanoate transport via facilitated irreversible diffusion (extracellular to periplasm)
   Tetradecanoate (n-C14:0) [extracellular space] → Tetradecanoate (n-C14:0) [periplasm]
   Genes: k141_89_55

81. Tetradecenoate transport via facilitated irreversible diffusion (extracellular to periplasm)
   Tetradecenoate (n-C14:1) [extracellular space] → Tetradecenoate (n-C14:1) [periplasm]
   Genes: k141_89_55

82. Tetracycline transport via TolC system
   H+ [periplasm] + Tetracycline [periplasm] → H+ [cytosol] + Tetracycline [extracellular space]
   Genes: (k141_138_11 and k141_253_17 and k141_64_41) or (k141_253_17 and k141_253_18 and k141_64_41) or (k141_253_17 and k141_253_18 and k141_77_13) or (k141_85_28 and k141_85_29 and k141_85_30)

83. Uridine transport via diffusion (extracellular to periplasm)
   Uridine [extracellular space] ⇌ Uridine [periplasm]
   Genes: k141_258_2

84. Vacenic acid  transport via  extracellular to periplasm
   Vaccenic acid [extracellular space] → Vaccenic acid [periplasm]

85. Novobiocin transport via diffusion (extracellular to periplasm)
   Novobiocin [extracellular space] ⇌ Novobiocin [periplasm]
   Genes: none (spontaneous)

86. Novobiocin transport via TolC system
   H+ [periplasm] + Novobiocin [periplasm] → H+ [cytosol] + Novobiocin [extracellular space]
   Genes: (k141_138_11 and k141_253_17 and k141_64_41) or (k141_253_17 and k141_253_18 and k141_64_41)